Glycine, serine and threonine metabolism in Lactiplantibacillus plantarum
Subsystem of Lactobacillus plantarum strain CIF17A5 (Tjmoutinho/Lactobacillus), a genome-scale metabolic model of Lactiplantibacillus plantarum. It holds 21 reactions and 30 genes.
The model file names no subsystems; reactions are grouped by the subsystem or pathway that their identifiers have in BiGG, VMH, KEGG or MetaCyc, so a group may be only a fragment of its pathway.

1. ATP:L-aspartate 4-phosphotransferase, EC 2.7.2.4
   ATP + L-Aspartate <-> ADP + 4-Phospho-L-aspartate  (cytosol)
   Genes: (1590_._343_._peg_._2108 or 1590_._343_._peg_._731) or 1590_._343_._peg_._1991

2. L-Aspartate-4-semialdehyde:NADP+ oxidoreductase (phosphorylating), EC 1.2.1.11
   NADPH + H+ + 4-Phospho-L-aspartate -> NADP + Phosphate + L-Aspartate4-semialdehyde  (cytosol)
   Genes: 1590_._343_._peg_._2238 or 1590_._343_._peg_._2238

3. L-Homoserine:NAD+ oxidoreductase, EC 1.1.1.3
   NAD + L-Homoserine <-> NADH + H+ + L-Aspartate4-semialdehyde  (cytosol)
   Genes: (1590_._343_._peg_._1834 or 1590_._343_._peg_._2267) or (1590_._343_._peg_._1834 or 1590_._343_._peg_._2267)

4. L-Homoserine:NADP+ oxidoreductase, EC 1.1.1.3
   NADP + L-Homoserine <-> NADPH + H+ + L-Aspartate4-semialdehyde  (cytosol)
   Genes: (1590_._343_._peg_._1834 or 1590_._343_._peg_._2267) or (1590_._343_._peg_._1834 or 1590_._343_._peg_._2267)

5. ATP:(R)-glycerate 3-phosphotransferase, EC 2.7.1.31
   ATP + Glycerate <-> ADP + H+ + 3-Phosphoglycerate  (cytosol)
   Genes: 1590_._343_._peg_._128 or 1590_._343_._peg_._2576

6. 3-Phospho-D-glycerate:NAD+ 2-oxidoreductase, EC 1.1.1.95
   NAD + 3-Phosphoglycerate <-> NADH + H+ + 3-Phosphonooxypyruvate  (cytosol)
   Genes: 1590_._343_._peg_._1256 or 1590_._343_._peg_._2650 or 1590_._343_._peg_._954

7. 3-Phosphoserine:2-oxoglutarate aminotransferase, EC 2.6.1.52
   2-Oxoglutarate + phosphoserine <-> L-Glutamate + 3-Phosphonooxypyruvate  (cytosol)
   Genes: 1590_._343_._peg_._955

8. D-Glycerate:NADP+ 2-oxidoreductase, EC 1.1.1.79, 1.1.1.81
   NADP + Glycerate <-> NADPH + H+ + Hydroxypyruvate  (cytosol)
   Genes: 1590_._343_._peg_._1743 or 1590_._343_._peg_._1743

9. D-Glycerate:NAD+ 2-oxidoreductase, EC 1.1.1.26, 1.1.1.29, 1.1.1.81
   NAD + Glycerate <-> NADH + H+ + Hydroxypyruvate  (cytosol)
   Genes: 1590_._343_._peg_._1743 or 1590_._343_._peg_._1743 or 1590_._343_._peg_._1743

10. ATP:L-homoserine O-phosphotransferase, EC 2.7.1.39
   ATP + L-Homoserine <-> ADP + H+ + O-Phospho-L-homoserine  (cytosol)
   Genes: 1590_._343_._peg_._1835

11. O-phospho-L-homoserine phosphate-lyase (adding water;L-threonine-forming), EC 4.2.3.1, 4.2.99.2
   H2O + O-Phospho-L-homoserine -> Phosphate + L-Threonine  (cytosol)
   Genes: 1590_._343_._peg_._1227

12. L-Arginine:glycine amidinotransferase, EC 2.1.4.1
   Glycine + L-Arginine <-> Ornithine + Glycocyamine  (cytosol)
   Genes: 1590_._343_._peg_._109

13. rxn12191, EC 1.1.1.-, 1.1.1.1
   NADP + Choline <-> NADPH + H+ + Betaine aldehyde  (cytosol)
   Genes: 1590_._343_._peg_._1058 or 1590_._343_._peg_._1551 or 1590_._343_._peg_._2497 or 1590_._343_._peg_._2675 or 1590_._343_._peg_._74

14. choline dehydrogenase, EC 1.1.1.1
   NAD + Choline <-> NADH + H+ + Betaine aldehyde  (cytosol)
   Genes: 1590_._343_._peg_._1058 or 1590_._343_._peg_._1551 or 1590_._343_._peg_._2497 or 1590_._343_._peg_._2675 or 1590_._343_._peg_._74

15. L-cystathionine cysteine-lyase (deaminating; 2-oxobutanoate-forming), EC 4.4.1.1
   H2O + Cystathionine -> NH3 + L-Cysteine + 2-Oxobutyrate  (cytosol)
   Genes: 1590_._343_._peg_._990

16. L-serine hydro-lyase (adding hydrogen sulfide, L-cysteine-forming), EC 4.2.1.22
   L-Serine + H+ + H2S <-> H2O + L-Cysteine  (cytosol)
   Genes: 1590_._343_._peg_._991

17. D-serine ammonia-lyase, EC 4.3.1.18
   D-Serine -> NH3 + Pyruvate  (cytosol)
   Genes: 1590_._343_._peg_._1244

18. L-serine ammonia-lyase, EC 4.2.1.13, 4.3.1.17, 4.3.1.19
   L-Serine -> NH3 + Pyruvate  (cytosol)
   Genes: 1590_._343_._peg_._1965 and 1590_._343_._peg_._1966

19. 5,10-Methylenetetrahydrofolate:glycine hydroxymethyltransferase, EC 2.1.2.1
   H2O + Glycine + 5-10-Methylenetetrahydrofolate <-> L-Serine + Tetrahydrofolate  (cytosol)
   Genes: 1590_._343_._peg_._2411

20. L-serine hydro-lyase [adding 1-C-(indol-3-yl)glycerol 3-phosphate; L-tryptophan and glyceraldehyde-3-phosphate-forming], EC 4.2.1.20
   L-Serine + Indoleglycerol phosphate -> H2O + L-Tryptophan + Glyceraldehyde3-phosphate  (cytosol)
   Genes: 1590_._343_._peg_._1544 and 1590_._343_._peg_._1545

21. S-aminomethyldihydrolipoylprotein:(6S)-tetrahydrofolate aminomethyltransferase (ammonia-forming), EC 2.1.2.10
   Tetrahydrofolate + S-Aminomethyldihydrolipoylprotein -> NH3 + 5-10-Methylenetetrahydrofolate + Dihydrolipolprotein  (cytosol)
   Genes: 1590_._343_._peg_._1192